AGORA2 Escherichia coli F11: Fructose and mannose metabolism
Organism: Escherichia coli F11
29 reactions and 62 genes.

reaction | equation | compartment | EC | gene rule | PMID
alpha-D-mannosyl-3-phosphoglycerate phosphohydrolase | 2-(alpha-D-Mannosyl)-3-phosphoglycerate + H2O <=> H+ + 2(alpha-D-Mannosyl)-D-glycerate + phosphate | cytosol | - | WP_001295884.1 | -
D-Fructose 2-phosphate phosphatase | beta-D-Fructose 2-phosphate + H2O <=> D-Fructose + H+ + phosphate | cytosol | - | WP_001298457.1 | -
Hexokinase (D-Fructose:ATP) | ATP + D-Fructose => ADP + D-Fructose 6-phosphate + H+ | cytosol | 2.7.1.1, 2.7.1.4 | - | -
ADP:D-fructose-6-phosphate 1-phosphotransferase | ADP + D-Fructose 6-phosphate <=> AMP + D-Fructose 1,6-bisphosphate + H+ | cytosol | - | ECF11_RS02045 or WP_000196715.1 or WP_001361791.1 or ECF11_RS13735 or WP_000350265.1 or ECF11_RS10175 | -
mannitol-1-phosphate 5-dehydrogenase | D-Mannitol 1-phosphate + NAD+ <=> D-Fructose 6-phosphate + H+ + NADH | cytosol | 1.1.1.17 | (WP_000645429.1 or WP_071778445.1 or ECF11_RS26305 or ECF11_RS02925 or WP_071525855.1 or ECF11_RS26310) or (ECF11_RS26310 or WP_071525855.1 or ECF11_RS26305 or ECF11_RS02925 or WP_000645429.1 or WP_071778445.1) | -
Mannose-6-Phosphate Isomerase | D-Mannose 6-phosphate <=> D-Fructose 6-phosphate | cytosol | 5.3.1.8 | ECF11_RS00590 or WP_001170643.1 or ECF11_RS00515 or ECF11_RS18830 | -
sorbitol-6-phosphate dehydrogenase | NAD+ + D-Sorbitol 6-phosphate <=> D-Fructose 6-phosphate + H+ + NADH | cytosol | 1.1.1.140 | (ECF11_RS10705 or ECF11_RS07685 or WP_001195435.1) or (ECF11_RS10705 or ECF11_RS07685 or WP_001195435.1) | -
Ketohexokinase | ATP + D-Fructose => ADP + D-Fructose 1-phosphate + H+ | cytosol | 2.7.1.3 | ECF11_RS14955 | -
D-Fructose 1-Phosphate D-Glyceraldehyde-3-Phosphate-Lyase | D-Fructose 1-phosphate <=> Dihydroxyacetone phosphate + D-Glyceraldehyde | cytosol | 4.1.2.13 | ECF11_RS10530 or WP_000440772.1 | -
L-fuculose 1-phosphate aldolase | L-Fuculose 1-phosphate <=> Dihydroxyacetone phosphate + (S)-lactaldehyde | cytosol | 4.1.2.17 | ECF11_RS06645 or ECF11_RS12115 | -
Rhamnulose-1-phosphate aldolase | L-Rhamnulose 1-phosphate <=> Dihydroxyacetone phosphate + (S)-lactaldehyde | cytosol | 4.1.2.19 | WP_001179744.1 or ECF11_RS25355 | -
Triokinase | ATP + D-Glyceraldehyde => ADP + Glyceraldehyde 3-phosphate + H+ | cytosol | 2.7.1.28 | WP_001298339.1 or ECF11_RS12495 | -
xylose isomerase | D-glucose <=> D-Fructose | cytosol | 5.3.1.5 | (WP_001149592.1 or ECF11_RS03070) or (WP_000789981.1 or ECF11_RS10730) | -
ATP:erythritol 4-phosphotransferase | ATP + Erythritol <=> ADP + D-Erythritol 4-phosphate | cytosol | - | ECF11_RS14670 or WP_000136788.1 | -
Fructose-2, 6-Bisphosphate 2-Phosphatase | beta-D-fructofuranose 2,6-bisphosphate(4-) + H2O => D-Fructose 6-phosphate + phosphate | cytosol | 3.1.3.46 | ECF11_RS14765 or ECF11_RS20040 | -
L-fucose isomerase | L-fucose <=> L-fuculose | cytosol | 5.3.1.25 | WP_000724159.1 or ECF11_RS06635 | -
L-fuculokinase | ATP + L-fuculose => ADP + L-Fuculose 1-phosphate + H+ | cytosol | 2.7.1.51 | (WP_000808355.1 or ECF11_RS06630) or WP_001171673.1 | -
Fucokinase | ATP + L-fucose => ADP + L-Fucose 1-phosphate + H+ | cytosol | 2.7.1.52 | WP_000091263.1 or ECF11_RS01200 | -
Hexokinase (D-Mannose:ATP) | ATP + D-Mannose => ADP + H+ + D-Mannose 6-phosphate | cytosol | 2.7.1.1, 2.7.1.7 | - | -
Phosphomannomutase | D-Mannose 1-phosphate <=> D-Mannose 6-phosphate | cytosol | 5.4.2.8 | ECF11_RS00510 or ECF11_RS00585 | -
Mannose-1-Phosphate Guanylyltransferase (GDP) | GDP + H+ + D-Mannose 1-phosphate => GDP-alpha-D-mannose(2-) + phosphate | cytosol | 2.7.7.22 | (ECF11_RS00515 or ECF11_RS00590) or (ECF11_RS00515 or ECF11_RS00590) | -
GDP-D-Mannose Dehydratase | GDP-alpha-D-mannose(2-) => GDP-4-dehydro-6-deoxy-alpha-D-mannose(2-) + H2O | cytosol | 4.2.1.47 | WP_000048189.1 or ECF11_RS00610 | -
GDP-L-Fucose Synthase | GDP-4-dehydro-6-deoxy-alpha-D-mannose(2-) + H+ + NADPH => GDP-L-fucose(2-) + NADP+ | cytosol | 1.1.1.271 | ECF11_RS00605 | -
Alpha-galactosidase (EC 3.2.1.22) | H2O + mannotriose (beta-1,4) <=> D-Galactose + Melibiose | cytosol | 3.2.1.22 | ECF11_RS18265 | -
mannitol 1 phosphatase | H2O + D-Mannitol 1-phosphate => D-Mannitol + phosphate | cytosol | - | ECF11_RS13060 | -
L-rhamnose isomerase | L-Rhamnose <=> L-Rhamnulose | cytosol | 5.3.1.14 | (ECF11_RS25350 or WP_001298699.1) or (WP_001298699.1 or ECF11_RS25350) | -
rhamnulokinase | ATP + L-Rhamnulose => ADP + H+ + L-Rhamnulose 1-phosphate | cytosol | 2.7.1.5 | ECF11_RS14555 or WP_000144094.1 | -
salicylaldehyde:NAD+ oxidoreductase | H2O + NAD+ + Salicylaldehyde <=> 2 H+ + NADH + Salicylic acid, o-Hydroxybenzoic acid | cytosol | - | ECF11_RS08425 or WP_001289157.1 or WP_000799949.1 | -
L-sorbose 1-phosphate reductase | NADPH + L-Sorbose 1-phosphate <=> NADP+ + D-Sorbitol 6-phosphate | cytosol | 1.1.1.- | WP_000858552.1 or WP_000853183.1 or ECF11_RS10680 | -